Ascorbate and aldarate metabolism in [Clostridium] sp. CAG:62 (metagenomic species pangenome msp_0093)
Subsystem of Gut microbiome atlas model msp_0093, a genome-scale metabolic model of [Clostridium] sp. CAG:62 (metagenomic species pangenome msp_0093). It holds 3 reactions.
The model file names no subsystems; reactions are grouped by the subsystem or pathway that their identifiers have in BiGG, VMH, KEGG or MetaCyc, so a group may be only a fragment of its pathway.

reaction | equation | compartment | EC | gene rule | PMID
D-Glucuronolactone:NAD+ oxidoreductase | 2 H2O + NAD + Glucurone → NADH + 3 H+ + D-Glucarate | cytosol | 1.2.1.3 | - | -
rxn07486 | L-Ascorbate + H+ + Protein N-pros-phosphohistidine → Protein histidine + L-Ascorbate 6-phosphate | cytosol | 2.7.1.69 | - | -
rxn07489 | H2O + L-Galactose 1-phosphate → Phosphate + H+ + L-Galactose | cytosol | 3.1.3.- | - | -